One subsystem of filtered-Reactions.tbl (DriesClose/Validation-PaRMMoSaHN), a genome-scale metabolic model of an organism or community that the file does not name: 3 reactions and 5 genes.

1. ATP:2-dehydro-3-deoxy-D-gluconate 6-phosphotransferase, EC 2.7.1.178, 2.7.1.45
   ATP + 2-keto-3-deoxygluconate => H+ + ADP + 2-Keto-3-deoxy-6-phosphogluconate  (cytosol)
   Genes: HFBJIN_02605 or HFBJIN_09490 or HFBJIN_23595

2. 2-Dehydro-3-deoxy-D-gluconate:NAD+ 5-oxidoreductase, EC 1.1.1.127
   NAD + 2-keto-3-deoxygluconate <=> H+ + NADH + 2,5-Diketo-3-deoxy-D-gluconate  (cytosol)
   Genes: HFBJIN_02600 or HFBJIN_17465

3. ATP:2-dehydro-3-deoxy-D-gluconate 6-phosphotransferase, EC 2.7.1.178, 2.7.1.45
   ATP + 2-keto-3-deoxygluconate => H+ + ADP + 2-Dehydro-3-deoxy-D-galactonate 6-phosphate  (cytosol)
   Genes: HFBJIN_02605 or HFBJIN_09490 or HFBJIN_23595

Genes: HFBJIN_02605, HFBJIN_09490, HFBJIN_23595, HFBJIN_02600, HFBJIN_17465

Subsystem: 3,6-anhydro-alpha-L-galactopyranose degradation